One subsystem of Path2Models BMID000000141847, a genome-scale metabolic model of Listeria monocytogenes serotype 4b (strain CLIP80459): 3 reactions and 1 gene.
The model assigns no subsystems; reactions are grouped by the KEGG pathway of their KEGG reaction, so a group may be only a fragment of its pathway. Arrows are two-way because the pipeline did not curate directions.

reaction | equation | compartment | EC | gene rule | PMID
D-Arginine:2-oxoglutarate aminotransferase | D-argininium(1+) + a 2-oxocarboxylate <-> 5-guanidino-2-oxopentanoate + a D-amino acid | intracellular | 2.6.1.21 | Lm4b_01630 | -
D-Ornithine:2-oxoglutarate aminotransferase | D-ornithinium(1+) + a 2-oxocarboxylate <-> 5-amino-2-oxopentanoic acid zwitterion + a D-amino acid | intracellular | 2.6.1.21 | Lm4b_01630 | -
D-Ornithine:oxygen oxidoreductase (deaminating) | NH4(+) + 5-amino-2-oxopentanoic acid zwitterion + hydrogen peroxide <-> D-ornithinium(1+) + H2O + dioxygen | intracellular | 1.4.3.3 | Lm4b_01630 | -

Subsystem: D-Arginine and D-ornithine metabolism